EMBL GEMs Blautia hydrogenotrophica DSM 10507: Membrane Lipid Metabolism
Organism: Blautia hydrogenotrophica DSM 10507
8 reactions and 7 genes.
The model file names no subsystems; reactions are grouped by the subsystem or pathway that their identifiers have in BiGG, VMH, KEGG or MetaCyc, so a group may be only a fragment of its pathway.

- 2 Acetyl-CoA <-> Acetoacetyl-CoA + CoA in the cytosol. Acetyl-CoA C-acetyltransferase (EC 2.3.1.9), no gene assigned.
- Acetyl-CoA + ATP + Bicarbonate -> ADP + H+ + Malonyl-CoA + Phosphate in the cytosol. Acetyl-CoA carboxylase (EC 6.4.1.2), encoded by BLHYD_RS10345 [WP_005948709_1] and BLHYD_RS10340 [WP_005948710_1] and BLHYD_RS13295 [WP_005950295_1].
- Acyl carrier protein + Malonyl-CoA <-> CoA + Malonyl-[acyl-carrier protein] in the cytosol. Malonyl-CoA-ACP transacylase (EC 2.3.1.86), encoded by acpP [WP_005948702_1] and fabD [WP_021845627_1].
- Acetyl-ACP + H+ + Malonyl-[acyl-carrier protein] -> Acyl carrier protein + Acetoacetyl-ACP + CO2 in the cytosol. Beta-ketoacyl-ACP synthase (EC 2.3.1.86), encoded by BLHYD_RS06560 [WP_005946460_1] or fabF [WP_005948705_1].
- Acyl carrier protein + Acetyl-CoA <-> Acetyl-ACP + CoA in the cytosol. Acetyl-CoA ACP transacylase (EC 2.3.1.86), encoded by BLHYD_RS06560 [WP_005946460_1] or (BLHYD_RS06560 [WP_005946460_1] and acpP [WP_005948702_1]).
- Acetyl-CoA + H+ + Malonyl-[acyl-carrier protein] -> Acetoacetyl-ACP + CO2 + CoA in the cytosol. Beta-ketoacyl-ACP synthase (2) (EC 2.3.1.180), encoded by BLHYD_RS06560 [WP_005946460_1].
- H+ + Malonyl-[acyl-carrier protein] -> Acetyl-ACP + CO2 in the cytosol. Malonyl-ACP decarboxylase (EC 4.1.1.87), encoded by BLHYD_RS06560 [WP_005946460_1].
- Butanoyl-CoA + FAD <-> Crotonoyl-CoA + FADH2 in the cytosol. Acyl-CoA dehydrogenase (butanoyl-CoA) (EC 1.3.99.3), no gene assigned.

Genes: BLHYD_RS10345, BLHYD_RS10340, BLHYD_RS13295, BLHYD_RS06560, acpP, fabF, fabD